A KEGG organism pathway
Organism: Psychrosphaera ytuae (Prokaryotes > Bacteria > other Gammaproteobacteria > Psychrosphaera)
Projected from a reference pathway through KEGG orthologs, so not all of it need apply to this organism.

Reaction sequence 1:
Step 1: ADP => dADP. dADP + Thioredoxin disulfide + H2O <=> Thioredoxin + ADP (R02017, EC 1.17.4.1). Catalysed by ribonucleoside-diphosphate reductase alpha chain: nrdA (J1N51_01725); ribonucleoside-diphosphate reductase beta chain: nrdB (J1N51_01720).
Step 2: dADP <=> dATP. ATP + dADP <=> ADP + dATP (R01137, EC 2.7.4.6). Catalysed by nucleoside-diphosphate kinase: ndk (J1N51_12415).
Step 3: New starting compound: GDP => dGDP. dGDP + Thioredoxin disulfide + H2O <=> GDP + Thioredoxin (R02019, EC 1.17.4.1). Catalysed by ribonucleoside-diphosphate reductase alpha chain: nrdA; ribonucleoside-diphosphate reductase beta chain: nrdB.
Step 4: dGDP <=> dGTP. ATP + dGDP <=> ADP + dGTP (R01857, EC 2.7.4.6). Catalysed by nucleoside-diphosphate kinase: ndk.
Step 5: New starting compound: CDP => dCDP. dCDP + Thioredoxin disulfide + H2O <=> Thioredoxin + CDP (R02024, EC 1.17.4.1). Catalysed by ribonucleoside-diphosphate reductase alpha chain: nrdA; ribonucleoside-diphosphate reductase beta chain: nrdB.
Step 6: dCDP <=> dCTP. ATP + dCDP <=> ADP + dCTP (R02326, EC 2.7.4.6). Catalysed by nucleoside-diphosphate kinase: ndk.
Step 7: New starting compound: UDP <=> dUDP. dUDP + Thioredoxin disulfide + H2O <=> Thioredoxin + UDP (R02018, EC 1.17.4.1). Catalysed by ribonucleoside-diphosphate reductase alpha chain: nrdA; ribonucleoside-diphosphate reductase beta chain: nrdB.
Step 8: dUDP <=> dUTP. ATP + dUDP <=> ADP + dUTP (R02331, EC 2.7.4.6). Catalysed by nucleoside-diphosphate kinase: ndk.

Reaction sequence 2:
Step 1: IMP => Xanthosine 5'-phosphate. IMP + NAD+ + H2O <=> Xanthosine 5'-phosphate + NADH + H+ (R01130, EC 1.1.1.205). Catalysed by IMP dehydrogenase: guaB (J1N51_06100).
Step 2: Xanthosine 5'-phosphate => GMP. ATP + Xanthosine 5'-phosphate + Ammonia <=> AMP + Diphosphate + GMP (R01230, EC 6.3.5.2). Catalysed by GMP synthase (glutamine-hydrolysing): guaA (J1N51_06095). Alternatively: ATP + Xanthosine 5'-phosphate + L-Glutamine + H2O <=> AMP + Diphosphate + GMP + L-Glutamate (R01231, EC 6.3.5.2). Catalysed by GMP synthase (glutamine-hydrolysing): guaA.
Step 3: GMP <=> GDP. ATP + GMP <=> ADP + GDP (R00332, EC 2.7.4.8). Catalysed by guanylate kinase: gmk (J1N51_11070).
Step 4: GDP <=> GTP. ATP + GDP <=> ADP + GTP (R00330, EC 2.7.4.6). Catalysed by nucleoside-diphosphate kinase: ndk.

Reaction sequence 3:
Step 1: UMP <=> UDP. ATP + UMP <=> ADP + UDP (R00158, EC 2.7.4.22). Catalysed by uridylate kinase: pyrH (J1N51_04885).
Step 2: UDP <=> UTP. ATP + UDP <=> ADP + UTP (R00156, EC 2.7.4.6). Catalysed by nucleoside-diphosphate kinase: ndk.
Step 3: UTP => CTP. ATP + UTP + Ammonia <=> ADP + Orthophosphate + CTP (R00571, EC 6.3.4.2). Catalysed by CTP synthase: J1N51_07120. Alternatively: ATP + UTP + L-Glutamine + H2O <=> ADP + Orthophosphate + CTP + L-Glutamate (R00573, EC 6.3.4.2). Catalysed by CTP synthase: J1N51_07120.
Step 4: CTP <=> CDP. ATP + CDP <=> ADP + CTP (R00570, EC 2.7.4.6). Catalysed by nucleoside-diphosphate kinase: ndk.

Reaction sequence 4:
Step 1: IMP => N6-(1,2-Dicarboxyethyl)-AMP. GTP + IMP + L-Aspartate <=> GDP + Orthophosphate + N6-(1,2-Dicarboxyethyl)-AMP (R01135, EC 6.3.4.4). Catalysed by adenylosuccinate synthase: J1N51_10695.
Step 2: N6-(1,2-Dicarboxyethyl)-AMP => AMP. N6-(1,2-Dicarboxyethyl)-AMP <=> Fumarate + AMP (R01083, EC 4.3.2.2). Catalysed by adenylosuccinate lyase: purB (J1N51_00950).
Step 3: AMP <=> ADP. ATP + AMP <=> 2 ADP (R00127, EC 2.7.4.3). Catalysed by adenylate kinase: adk (J1N51_04605).
Step 4: ADP <=> ATP. ATP + NDP <=> ADP + Nucleoside triphosphate (R00331, EC 2.7.4.6). Catalysed by nucleoside-diphosphate kinase: ndk.

Reaction sequence 5 (genes listed for only part of it):
Step 1: UDP <=> dUDP. Reaction R02018 (nrdA, nrdB), as in step 7 of reaction sequence 1.
Step 2: dUDP <=> dUTP. Reaction R02331 (ndk), as in step 8 of reaction sequence 1.
Step 3: dUTP => dUMP. Reaction R02100. No gene is listed for this step.
Step 4: dUMP => dTMP. dUMP + 5,10-Methylenetetrahydrofolate <=> Dihydrofolate + dTMP (R02101, EC 2.1.1.45). Catalysed by thymidylate synthase: J1N51_05195.
Step 5: dTMP => dTDP. ATP + dTMP <=> ADP + dTDP (R02094, EC 2.7.4.9). Catalysed by dTMP kinase: J1N51_00270.
Step 6: dTDP <=> dTTP. ATP + dTDP <=> ADP + dTTP (R02093, EC 2.7.4.6). Catalysed by nucleoside-diphosphate kinase: ndk.

Reaction sequence 6 (genes listed for only part of it):
Step 1: AMP => IMP. Reaction R00181. No gene is listed for this step.
Step 2: IMP => Inosine. IMP + H2O <=> Inosine + Orthophosphate (R01126, EC 3.1.3.5, 3.1.3.-). Catalysed by 5'/3'-nucleotidase: surE (J1N51_07085); 5'-nucleotidase / UDP-sugar diphosphatase: J1N51_01805; GMP/IMP 5'-nucleotidase: yrfG (J1N51_08795).
Step 3: From the substrate of step 1: AMP => Adenosine. AMP + H2O <=> Adenosine + Orthophosphate (R00183, EC 3.1.3.5). Catalysed by 5'/3'-nucleotidase: surE; 5'-nucleotidase / UDP-sugar diphosphatase: J1N51_01805.
Step 4: Adenosine => Inosine. Adenosine + H2O <=> Inosine + Ammonia (R01560, EC 3.5.4.4). Catalysed by adenosine deaminase: add (J1N51_14075); purine-nucleoside/S-methyl-5'-thioadenosine phosphorylase / adenosine deaminase: pgeF (J1N51_14165).
Step 5: Inosine <=> Hypoxanthine. Inosine + Orthophosphate <=> Hypoxanthine + alpha-D-Ribose 1-phosphate (R01863, EC 2.4.2.1). Catalysed by purine-nucleoside phosphorylase: J1N51_01300; purine-nucleoside/S-methyl-5'-thioadenosine phosphorylase / adenosine deaminase: pgeF.
Step 6: Hypoxanthine => Xanthine. Reaction R01768 or R01769. No gene is listed for this step.
Step 7: Xanthine => Urate. Reaction R02103 or R02107. No gene is listed for this step.

Reaction sequence 7 (genes listed for only part of it):
Step 1: GMP => Guanosine. GMP + H2O <=> Guanosine + Orthophosphate (R01227, EC 3.1.3.5, 3.1.3.-). Catalysed by 5'/3'-nucleotidase: surE; 5'-nucleotidase / UDP-sugar diphosphatase: J1N51_01805; GMP/IMP 5'-nucleotidase: yrfG.
Step 2: Guanosine <=> Guanine. Guanosine + Orthophosphate <=> Guanine + alpha-D-Ribose 1-phosphate (R02147, EC 2.4.2.1). Catalysed by purine-nucleoside phosphorylase: J1N51_01300; purine-nucleoside/S-methyl-5'-thioadenosine phosphorylase / adenosine deaminase: pgeF.
Step 3: Guanine => Xanthine. Reaction R01676. No gene is listed for this step.
Step 4: Xanthine => Urate. Reaction R02103 or R02107. No gene is listed for this step.

Further reactions:
* AMP => Adenine. AMP + H2O <=> Adenine + D-Ribose 5-phosphate (R00182, EC 3.2.2.4). Catalysed by pyrimidine/purine-5'-nucleotide nucleosidase: J1N51_01680.
* Adenine <=> AMP. AMP + Diphosphate <=> Adenine + 5-Phospho-alpha-D-ribose 1-diphosphate (R00190, EC 2.4.2.7). Catalysed by adenine phosphoribosyltransferase: apt (J1N51_04665).
* dGTP => Deoxyguanosine. dGTP + H2O <=> Deoxyguanosine + Triphosphate (R01856, EC 3.1.5.1). Catalysed by dGTPase: J1N51_01690, dgt (J1N51_05240).
* dGMP => Deoxyguanosine. dGMP + H2O <=> Deoxyguanosine + Orthophosphate (R01968, EC 3.1.3.5, 3.1.3.89). Catalysed by 5'/3'-nucleotidase: surE; 5'-deoxynucleotidase: yfbR (J1N51_01695); 5'-nucleotidase / UDP-sugar diphosphatase: J1N51_01805.
* Deoxyguanosine <=> Guanine. Deoxyguanosine + Orthophosphate <=> Guanine + 2-Deoxy-D-ribose 1-phosphate (R01969, EC 2.4.2.1). Catalysed by purine-nucleoside phosphorylase: J1N51_01300.
* dGMP <=> dGDP. ATP + dGMP <=> ADP + dGDP (R02090, EC 2.7.4.8). Catalysed by guanylate kinase: gmk.
* CMP => Cytosine. CMP + H2O <=> Cytosine + D-Ribose 5-phosphate (R00510, EC 3.2.2.10). Catalysed by pyrimidine/purine-5'-nucleotide nucleosidase: J1N51_01680.
* UMP => Uridine. UMP + H2O <=> Uridine + Orthophosphate (R00963, EC 3.1.3.5). Catalysed by 5'/3'-nucleotidase: surE; 5'-nucleotidase / UDP-sugar diphosphatase: J1N51_01805.
* Uridine => UMP. ATP + Uridine <=> ADP + UMP (R00964, EC 2.7.1.48). Catalysed by uridine kinase: udk (J1N51_12095).
* UMP => Uracil. UMP + H2O <=> Uracil + D-Ribose 5-phosphate (R12955, EC 3.2.2.10). Catalysed by pyrimidine/purine-5'-nucleotide nucleosidase: J1N51_01680.
* Uridine => UMP. GTP + Uridine <=> GDP + UMP (R00968, EC 2.7.1.48). Catalysed by uridine kinase: udk.
* CMP => Cytidine. CMP + H2O <=> Cytidine + Orthophosphate (R00511, EC 3.1.3.5). Catalysed by 5'/3'-nucleotidase: surE; 5'-nucleotidase / UDP-sugar diphosphatase: J1N51_01805.
* Cytidine => CMP. ATP + Cytidine <=> ADP + CMP (R00513, EC 2.7.1.48). Catalysed by uridine kinase: udk.
* CMP <=> CDP. ATP + CMP <=> ADP + CDP (R00512, EC 2.7.4.25). Catalysed by CMP/dCMP kinase: cmk (J1N51_01760).
* Cytidine => CMP. GTP + Cytidine <=> GDP + CMP (R00517, EC 2.7.1.48). Catalysed by uridine kinase: udk.
* Cytidine => Uridine. Cytidine + H2O <=> Uridine + Ammonia (R01878, EC 3.5.4.5). Catalysed by cytidine deaminase: cdd (J1N51_11335).
* dUMP => dUDP. ATP + dUMP <=> ADP + dUDP (R02098, EC 2.7.4.9). Catalysed by dTMP kinase: J1N51_00270.
* dUMP => Deoxyuridine. dUMP + H2O <=> Deoxyuridine + Orthophosphate (R02102, EC 3.1.3.5, 3.1.3.89). Catalysed by 5'/3'-nucleotidase: surE; 5'-deoxynucleotidase: yfbR; 5'-nucleotidase / UDP-sugar diphosphatase: J1N51_01805.
* Deoxyuridine => dUMP. ATP + Deoxyuridine <=> ADP + dUMP (R02099, EC 2.7.1.21). Catalysed by thymidine kinase: J1N51_01250.
* dCMP => Deoxycytidine. dCMP + H2O <=> Deoxycytidine + Orthophosphate (R01664, EC 3.1.3.5, 3.1.3.89). Catalysed by 5'/3'-nucleotidase: surE; 5'-deoxynucleotidase: yfbR; 5'-nucleotidase / UDP-sugar diphosphatase: J1N51_01805.
* dCMP <=> dCDP. ATP + dCMP <=> ADP + dCDP (R01665, EC 2.7.4.25). Catalysed by CMP/dCMP kinase: cmk.
* Deoxycytidine => Deoxyuridine. Deoxycytidine + H2O <=> Deoxyuridine + Ammonia (R02485, EC 3.5.4.5). Catalysed by cytidine deaminase: cdd.
* dCTP => dUTP. dCTP + H2O <=> dUTP + Ammonia (R02325, EC 3.5.4.13). Catalysed by dCTP deaminase: dcd (J1N51_13655).
* dTMP => Thymidine. dTMP + H2O <=> Thymidine + Orthophosphate (R01569, EC 3.1.3.5, 3.1.3.89). Catalysed by 5'/3'-nucleotidase: surE; 5'-deoxynucleotidase: yfbR; 5'-nucleotidase / UDP-sugar diphosphatase: J1N51_01805.
* Thymidine => dTMP. ATP + Thymidine <=> ADP + dTMP (R01567, EC 2.7.1.21). Catalysed by thymidine kinase: J1N51_01250.
* dTMP => Thymine. dTMP + H2O <=> Thymine + 2-Deoxy-D-ribose 1-phosphate (R12956, EC 3.2.2.10). Catalysed by pyrimidine/purine-5'-nucleotide nucleosidase: J1N51_01680.
* dTTP => dTMP. dTTP + H2O <=> dTMP + Diphosphate (R11323, EC 3.6.1.9, 3.6.1.-). Catalysed by nucleoside triphosphate diphosphatase: mazG (J1N51_12850); nucleoside triphosphate pyrophosphatase: maf (J1N51_10640).
* Inosine <=> IMP. ATP + Inosine <=> ADP + IMP (R01131, EC 2.7.1.73). Catalysed by inosine kinase: J1N51_11795.
* Adenosine <=> Adenine. Adenosine + Orthophosphate <=> Adenine + alpha-D-Ribose 1-phosphate (R01561, EC 2.4.2.1). Catalysed by purine-nucleoside phosphorylase: J1N51_01300; purine-nucleoside/S-methyl-5'-thioadenosine phosphorylase / adenosine deaminase: pgeF.
* Xanthosine 5'-phosphate => Xanthosine. Xanthosine 5'-phosphate + H2O <=> Xanthosine + Orthophosphate (R02719, EC 3.1.3.5). Catalysed by 5'/3'-nucleotidase: surE; 5'-nucleotidase / UDP-sugar diphosphatase: J1N51_01805.
* Xanthosine <=> Xanthine. Xanthosine + Orthophosphate <=> Xanthine + alpha-D-Ribose 1-phosphate (R02297, EC 2.4.2.1). Catalysed by purine-nucleoside phosphorylase: J1N51_01300.
* ATP => AMP. ATP + H2O <=> AMP + Diphosphate (R00087, EC 3.6.1.9). Catalysed by nucleoside triphosphate diphosphatase: mazG.
* GTP => GMP. GTP + H2O <=> GMP + Diphosphate (R00426, EC 3.6.1.9). Catalysed by nucleoside triphosphate diphosphatase: mazG.
* UTP => UMP. UTP + H2O <=> UMP + Diphosphate (R00662, EC 3.6.1.9, 3.6.1.-). Catalysed by nucleoside triphosphate diphosphatase: mazG; nucleoside triphosphate pyrophosphatase: maf.
* CTP => CMP. CTP + H2O <=> CMP + Diphosphate (R00515, EC 3.6.1.9, 3.6.1.-). Catalysed by nucleoside triphosphate diphosphatase: mazG; nucleoside triphosphate pyrophosphatase: maf.
* Guanosine <=> GMP. ATP + Guanosine <=> ADP + GMP (R01228, EC 2.7.1.73). Catalysed by inosine kinase: J1N51_11795.
* XTP => Xanthosine 5'-phosphate. XTP + H2O <=> Xanthosine 5'-phosphate + Diphosphate (R02720, EC 3.6.1.66). Catalysed by XTP/dITP diphosphohydrolase: J1N51_04010.
* dIDP <=> dITP. ATP + dIDP <=> ADP + dITP (R03530, EC 2.7.4.6). Catalysed by nucleoside-diphosphate kinase: ndk.
* dITP => 2'-Deoxyinosine 5'-phosphate. dITP + H2O <=> 2'-Deoxyinosine 5'-phosphate + Diphosphate (R03531, EC 3.6.1.66). Catalysed by XTP/dITP diphosphohydrolase: J1N51_04010.
* 2'-Deoxyinosine 5'-phosphate => Deoxyinosine. 2'-Deoxyinosine 5'-phosphate + H2O <=> Deoxyinosine + Orthophosphate (R12958, EC 3.1.3.5, 3.1.3.89). Catalysed by 5'/3'-nucleotidase: surE; 5'-deoxynucleotidase: yfbR; 5'-nucleotidase / UDP-sugar diphosphatase: J1N51_01805.
* Deoxyinosine <=> Hypoxanthine. Deoxyinosine + Orthophosphate <=> Hypoxanthine + 2-Deoxy-D-ribose 1-phosphate (R02748, EC 2.4.2.1). Catalysed by purine-nucleoside phosphorylase: J1N51_01300.
* IDP <=> ITP. ATP + IDP <=> ADP + ITP (R00722, EC 2.7.4.6). Catalysed by nucleoside-diphosphate kinase: ndk.
* dAMP <=> dADP. ATP + dAMP <=> ADP + dADP (R01547, EC 2.7.4.3). Catalysed by adenylate kinase: adk.
* dAMP => Deoxyadenosine. dAMP + H2O <=> Deoxyadenosine + Orthophosphate (R02088, EC 3.1.3.5, 3.1.3.89). Catalysed by 5'/3'-nucleotidase: surE; 5'-deoxynucleotidase: yfbR; 5'-nucleotidase / UDP-sugar diphosphatase: J1N51_01805.
* Deoxyadenosine => Deoxyinosine. Deoxyadenosine + H2O <=> Deoxyinosine + Ammonia (R02556, EC 3.5.4.4). Catalysed by adenosine deaminase: add.
* Deoxyadenosine <=> Adenine. Deoxyadenosine + Orthophosphate <=> Adenine + 2-Deoxy-D-ribose 1-phosphate (R02557, EC 2.4.2.1). Catalysed by purine-nucleoside phosphorylase: J1N51_01300.

This pathway is Nucleotide metabolism - Psychrosphaera ytuae.
KEGG pathway psym01232
Class: Pathway map

Modules complete in this genome:
* Adenine ribonucleotide biosynthesis, IMP => ADP,ATP (M00049)
* Guanine ribonucleotide biosynthesis, IMP => GDP,GTP (M00050)
* Pyrimidine ribonucleotide biosynthesis, UMP => UDP/UTP,CDP/CTP (M00052)
* Deoxyribonucleotide biosynthesis, ADP/GDP/CDP/UDP => dATP/dGTP/dCTP/dUTP (M00053)
